The Consensus Genome-Scale Metabolic Model of Yeast (hongzhonglu/digital_cell_course): Transport [c, erm]
Organism: Saccharomyces cerevisiae S288C
72 reactions and 3 genes.

1. laurate transport, cytoplasm-ER membrane (r_3508)
   laurate [cytoplasm] <-> laurate [endoplasmic reticulum membrane]

2. myristate transport, cytoplasm-ER membrane (r_3509)
   myristate [cytoplasm] <-> myristate [endoplasmic reticulum membrane]

3. palmitate transport, cytoplasm-ER membrane (r_3510)
   palmitate [cytoplasm] <-> palmitate [endoplasmic reticulum membrane]

4. palmitoleate transport, cytoplasm-ER membrane (r_3511)
   palmitoleate [cytoplasm] <-> palmitoleate [endoplasmic reticulum membrane]

5. stearate transport, cytoplasm-ER membrane (r_3512)
   stearate [cytoplasm] <-> stearate [endoplasmic reticulum membrane]

6. oleate transport, cytoplasm-ER membrane (r_3513)
   oleate [cytoplasm] <-> oleate [endoplasmic reticulum membrane]

7. malonyl-CoA transport, cytoplasm-ER membrane (r_3514)
   malonyl-CoA [cytoplasm] <-> malonyl-CoA [endoplasmic reticulum membrane]

8. lauroyl-CoA transport, cytoplasm-ER membrane (r_3515)
   lauroyl-CoA [cytoplasm] <-> lauroyl-CoA [endoplasmic reticulum membrane]

9. myristoyl-CoA transport, cytoplasm-ER membrane (r_3516)
   myristoyl-CoA [cytoplasm] <-> myristoyl-CoA [endoplasmic reticulum membrane]

10. palmitoyl-CoA transport, cytoplasm-ER membrane (r_3517)
   palmitoyl-CoA [cytoplasm] <-> palmitoyl-CoA [endoplasmic reticulum membrane]

11. palmitoleoyl-CoA transport, cytoplasm-ER membrane (r_3518)
   palmitoleoyl-CoA(4-) [cytoplasm] <-> palmitoleoyl-CoA(4-) [endoplasmic reticulum membrane]

12. stearoyl-CoA transport, cytoplasm-ER membrane (r_3519)
   stearoyl-CoA [cytoplasm] <-> stearoyl-CoA [endoplasmic reticulum membrane]

13. oleoyl-CoA transport, cytoplasm-ER membrane (r_3520)
   oleoyl-CoA [cytoplasm] <-> oleoyl-CoA [endoplasmic reticulum membrane]

14. icosanoyl-CoA transport, cytoplasm-ER membrane (r_3521)
   icosanoyl-CoA [cytoplasm] <-> icosanoyl-CoA [endoplasmic reticulum membrane]

15. docosanoyl-CoA transport, cytoplasm-ER membrane (r_3522)
   docosanoyl-CoA [cytoplasm] <-> docosanoyl-CoA [endoplasmic reticulum membrane]

16. tetracosanoyl-CoA transport, cytoplasm-ER membrane (r_3523)
   tetracosanoyl-CoA [cytoplasm] <-> tetracosanoyl-CoA [endoplasmic reticulum membrane]

17. hexacosanoyl-CoA transport, cytoplasm-ER membrane (r_3524)
   hexacosanoyl-CoA [cytoplasm] <-> hexacosanoyl-CoA [endoplasmic reticulum membrane]

18. H+ transport, cytoplasm-ER membrane (r_3525)
   H+ [cytoplasm] <-> H+ [endoplasmic reticulum membrane]

19. H2O transport, cytoplasm-ER membrane (r_3526)
   H2O [cytoplasm] <-> H2O [endoplasmic reticulum membrane]
   Genes: AQY2 [YLL052C] or AQY1 [YPR192W]

20. CO2 transport, cytoplasm-ER membrane (r_3527)
   carbon dioxide [cytoplasm] <-> carbon dioxide [endoplasmic reticulum membrane]

21. coenzyme A transport, cytoplasm-ER membrane (r_3528)
   coenzyme A [cytoplasm] <-> coenzyme A [endoplasmic reticulum membrane]

22. NADPH transport, cytoplasm-ER membrane (r_3529)
   NADPH [cytoplasm] <-> NADPH [endoplasmic reticulum membrane]

23. NADP(+) transport, cytoplasm-ER membrane (r_3530)
   NADP(+) [cytoplasm] <-> NADP(+) [endoplasmic reticulum membrane]

24. O2 transport, cytoplasm-ER membrane (r_3531)
   oxygen [cytoplasm] <-> oxygen [endoplasmic reticulum membrane]

25. NADH transport, cytoplasm-ER membrane (r_3532)
   NADH [cytoplasm] <-> NADH [endoplasmic reticulum membrane]

26. NAD transport, cytoplasm-ER membrane (r_3533)
   NAD [cytoplasm] <-> NAD [endoplasmic reticulum membrane]

27. glycerol 3-phosphate transport, cytoplasm-ER membrane (r_3534)
   glycerol 3-phosphate [cytoplasm] <-> glycerol 3-phosphate [endoplasmic reticulum membrane]

28. dihydroxyacetone phosphate transport, cytoplasm-ER membrane (r_3535)
   dihydroxyacetone phosphate [cytoplasm] <-> dihydroxyacetone phosphate [endoplasmic reticulum membrane]

29. diphosphate transport, cytoplasm-ER membrane (r_3536)
   diphosphate [cytoplasm] <-> diphosphate [endoplasmic reticulum membrane]

30. phosphate transport, cytoplasm-ER membrane (r_3537)
   phosphate [cytoplasm] <-> phosphate [endoplasmic reticulum membrane]

31. CTP transport, cytoplasm-ER membrane (r_3538)
   CTP [cytoplasm] <-> CTP [endoplasmic reticulum membrane]

32. CDP transport, cytoplasm-ER membrane (r_3539)
   CDP [cytoplasm] <-> CDP [endoplasmic reticulum membrane]

33. CMP transport, cytoplasm-ER membrane (r_3540)
   CMP [cytoplasm] <-> CMP [endoplasmic reticulum membrane]

34. CDP-ethanolamine transport, cytoplasm-ER membrane (r_3541)
   CDP-ethanolamine [cytoplasm] <-> CDP-ethanolamine [endoplasmic reticulum membrane]

35. CDP-choline transport, cytoplasm-ER membrane (r_3542)
   CDP-choline [cytoplasm] <-> CDP-choline [endoplasmic reticulum membrane]

36. ATP transport, cytoplasm-ER membrane (r_3543)
   ATP [cytoplasm] <-> ATP [endoplasmic reticulum membrane]

37. AMP transport, cytoplasm-ER membrane (r_3544)
   AMP [cytoplasm] <-> AMP [endoplasmic reticulum membrane]

38. L-serine transport, cytoplasm-ER membrane (r_3545)
   L-serine [cytoplasm] <-> L-serine [endoplasmic reticulum membrane]
   Genes: GAP1 [YKR039W]

39. myo-inositol transport, cytoplasm-ER membrane (r_3546)
   myo-inositol [cytoplasm] <-> myo-inositol [endoplasmic reticulum membrane]

40. S-adenosyl-L-methionine transport, cytoplasm-ER membrane (r_3547)
   S-adenosyl-L-methionine [cytoplasm] <-> S-adenosyl-L-methionine [endoplasmic reticulum membrane]

41. S-adenosyl-L-homocysteine transport, cytoplasm-ER membrane (r_3548)
   S-adenosyl-L-homocysteine [cytoplasm] <-> S-adenosyl-L-homocysteine [endoplasmic reticulum membrane]

42. episterol transport, cytoplasm-ER membrane (r_3549)
   episterol [cytoplasm] <-> episterol [endoplasmic reticulum membrane]

43. fecosterol transport, cytoplasm-ER membrane (r_3550)
   fecosterol [cytoplasm] <-> fecosterol [endoplasmic reticulum membrane]

44. lanosterol transport, cytoplasm-ER membrane (r_3551)
   lanosterol [cytoplasm] <-> lanosterol [endoplasmic reticulum membrane]

45. ergosterol transport, cytoplasm-ER membrane (r_3552)
   ergosterol [cytoplasm] <-> ergosterol [endoplasmic reticulum membrane]

46. zymosterol transport, cytoplasm-ER membrane (r_3553)
   zymosterol [cytoplasm] <-> zymosterol [endoplasmic reticulum membrane]

47. diglyceride (1-16:0, 2-16:1) transport, cytoplasm-ER membrane (r_3554)
   diglyceride (1-16:0, 2-16:1) [cytoplasm] <-> diglyceride (1-16:0, 2-16:1) [endoplasmic reticulum membrane]

48. diglyceride (1-16:1, 2-16:1) transport, cytoplasm-ER membrane (r_3555)
   diglyceride (1-16:1, 2-16:1) [cytoplasm] <-> diglyceride (1-16:1, 2-16:1) [endoplasmic reticulum membrane]

49. diglyceride (1-18:0, 2-16:1) transport, cytoplasm-ER membrane (r_3556)
   diglyceride (1-18:0, 2-16:1) [cytoplasm] <-> diglyceride (1-18:0, 2-16:1) [endoplasmic reticulum membrane]

50. diglyceride (1-18:1, 2-16:1) transport, cytoplasm-ER membrane (r_3557)
   diglyceride (1-18:1, 2-16:1) [cytoplasm] <-> diglyceride (1-18:1, 2-16:1) [endoplasmic reticulum membrane]

51. diglyceride (1-16:0, 2-18:1) transport, cytoplasm-ER membrane (r_3558)
   diglyceride (1-16:0, 2-18:1) [cytoplasm] <-> diglyceride (1-16:0, 2-18:1) [endoplasmic reticulum membrane]

52. diglyceride (1-16:1, 2-18:1) transport, cytoplasm-ER membrane (r_3559)
   diglyceride (1-16:1, 2-18:1) [cytoplasm] <-> diglyceride (1-16:1, 2-18:1) [endoplasmic reticulum membrane]

53. diglyceride (1-18:0, 2-18:1) transport, cytoplasm-ER membrane (r_3560)
   diglyceride (1-18:0, 2-18:1) [cytoplasm] <-> diglyceride (1-18:0, 2-18:1) [endoplasmic reticulum membrane]

54. diglyceride (1-18:1, 2-18:1) transport, cytoplasm-ER membrane (r_3561)
   diglyceride (1-18:1, 2-18:1) [cytoplasm] <-> diglyceride (1-18:1, 2-18:1) [endoplasmic reticulum membrane]

55. 1-phosphatidyl-1D-myo-inositol (1-16:0, 2-16:1) transport, cytoplasm-ER membrane (r_3562)
   1-phosphatidyl-1D-myo-inositol (1-16:0, 2-16:1) [cytoplasm] <-> 1-phosphatidyl-1D-myo-inositol (1-16:0, 2-16:1) [endoplasmic reticulum membrane]

56. 1-phosphatidyl-1D-myo-inositol (1-16:1, 2-16:1) transport, cytoplasm-ER membrane (r_3563)
   1-phosphatidyl-1D-myo-inositol (1-16:1, 2-16:1) [cytoplasm] <-> 1-phosphatidyl-1D-myo-inositol (1-16:1, 2-16:1) [endoplasmic reticulum membrane]

57. 1-phosphatidyl-1D-myo-inositol (1-18:0, 2-16:1) transport, cytoplasm-ER membrane (r_3564)
   1-phosphatidyl-1D-myo-inositol (1-18:0, 2-16:1) [cytoplasm] <-> 1-phosphatidyl-1D-myo-inositol (1-18:0, 2-16:1) [endoplasmic reticulum membrane]

58. 1-phosphatidyl-1D-myo-inositol (1-18:1, 2-16:1) transport, cytoplasm-ER membrane (r_3565)
   1-phosphatidyl-1D-myo-inositol (1-18:1, 2-16:1) [cytoplasm] <-> 1-phosphatidyl-1D-myo-inositol (1-18:1, 2-16:1) [endoplasmic reticulum membrane]

59. 1-phosphatidyl-1D-myo-inositol (1-16:0, 2-18:1) transport, cytoplasm-ER membrane (r_3566)
   1-phosphatidyl-1D-myo-inositol (1-16:0, 2-18:1) [cytoplasm] <-> 1-phosphatidyl-1D-myo-inositol (1-16:0, 2-18:1) [endoplasmic reticulum membrane]

60. 1-phosphatidyl-1D-myo-inositol (1-16:1, 2-18:1) transport, cytoplasm-ER membrane (r_3567)
   1-phosphatidyl-1D-myo-inositol (1-16:1, 2-18:1) [cytoplasm] <-> 1-phosphatidyl-1D-myo-inositol (1-16:1, 2-18:1) [endoplasmic reticulum membrane]

61. 1-phosphatidyl-1D-myo-inositol (1-18:0, 2-18:1) transport, cytoplasm-ER membrane (r_3568)
   1-phosphatidyl-1D-myo-inositol (1-18:0, 2-18:1) [cytoplasm] <-> 1-phosphatidyl-1D-myo-inositol (1-18:0, 2-18:1) [endoplasmic reticulum membrane]

62. 1-phosphatidyl-1D-myo-inositol (1-18:1, 2-18:1) transport, cytoplasm-ER membrane (r_3569)
   1-phosphatidyl-1D-myo-inositol (1-18:1, 2-18:1) [cytoplasm] <-> 1-phosphatidyl-1D-myo-inositol (1-18:1, 2-18:1) [endoplasmic reticulum membrane]

63. sn-glycero-3-phosphocholine transport, ER membrane-cytoplasm (r_3570)
   sn-glycero-3-phosphocholine [endoplasmic reticulum membrane] <-> sn-glycero-3-phosphocholine [cytoplasm]

64. ergosterol ester transport, ER membrane-cytoplasm (r_3973)
   ergosterol ester backbone [endoplasmic reticulum membrane] <-> ergosterol ester backbone [cytoplasm]
   Note: pseudo-reaction part of the SLIMEr formalism (PR #112); units in mg/gDWh

65. phosphatidyl-L-serine transport, ER membrane-cytoplasm (r_3987)
   phosphatidyl-L-serine backbone [endoplasmic reticulum membrane] <-> phosphatidyl-L-serine backbone [cytoplasm]
   Note: pseudo-reaction part of the SLIMEr formalism (PR #112); units in mg/gDWh

66. phosphatidylcholine transport, ER membrane-cytoplasm (r_3996)
   phosphatidylcholine backbone [endoplasmic reticulum membrane] <-> phosphatidylcholine backbone [cytoplasm]
   Note: pseudo-reaction part of the SLIMEr formalism (PR #112); units in mg/gDWh

67. phosphatidylethanolamine transport, ER membrane-cytoplasm (r_4005)
   phosphatidylethanolamine backbone [endoplasmic reticulum membrane] <-> phosphatidylethanolamine backbone [cytoplasm]
   Note: pseudo-reaction part of the SLIMEr formalism (PR #112); units in mg/gDWh

68. triglyceride transport, ER membrane-cytoplasm (r_4038)
   triglyceride backbone [endoplasmic reticulum membrane] <-> triglyceride backbone [cytoplasm]
   Note: pseudo-reaction part of the SLIMEr formalism (PR #112); units in mg/gDWh

69. phosphatidate transport (r_4057)
   phosphatidate backbone [endoplasmic reticulum membrane] -> phosphatidate backbone [cytoplasm]
   Note: pseudo-reaction part of the SLIMEr formalism (PR #112); units in mg/gDWh

70. diglyceride transport (r_4058)
   diglyceride backbone [endoplasmic reticulum membrane] -> diglyceride backbone [cytoplasm]
   Note: pseudo-reaction part of the SLIMEr formalism (PR #112); units in mg/gDWh

71. sn-2-acyl-1-lysophosphatidylinositol transport (r_4059)
   sn-2-acyl-1-lysophosphatidylinositol backbone [endoplasmic reticulum membrane] -> sn-2-acyl-1-lysophosphatidylinositol backbone [cytoplasm]
   Note: pseudo-reaction part of the SLIMEr formalism (PR #112); units in mg/gDWh

72. ATP transport (r_4624), EC 2.7.4.6
   ATP [cytoplasm] + ADP [endoplasmic reticulum membrane] <-> ADP [cytoplasm] + ATP [endoplasmic reticulum membrane]
   Note: added after Gapfilling (PR #185); rhea:34999; unknown transporter